Galactose metabolism in an organism or community that the file does not name
Subsystem of tarmodel_spmobe4 (hongzhonglu/AlphaGEM), a genome-scale metabolic model of an organism or community that the file does not name. It holds 10 reactions and 9 genes.

reaction | equation | compartment | EC | gene rule | PMID
ATP:alpha-D-galactose 1-phosphotransferase | ATP + alpha-D-Galactose => ADP + alpha-D-galactose 1-phosphate + H+ | cytosol | - | Q09780 or Q9UT88 or O43056 or Q9HDU2 | -
galactose-1-phosphate uridylyltransferase | alpha-D-galactose 1-phosphate + H+ + UTP => diphosphate + UDP-D-galactose | cytosol | 2.7.7.12 | Q9HDU5 | -
UDPglucose 4-epimerase | UDP-D-glucose <=> UDP-D-galactose | cytosol | 5.1.3.2, 5.1.3.3 | Q9HDU3 | -
UDPglucose--hexose-1-phosphate uridylyltransferase | alpha-D-galactose 1-phosphate + UDP-D-glucose <=> D-glucose 1-phosphate + UDP-D-galactose | cytosol | 2.7.7.12 | Q9HDU5 | -
UTP-glucose-1-phosphate uridylyltransferase | D-glucose 1-phosphate + H+ + UTP <=> diphosphate + UDP-D-glucose | cytosol | 2.7.7.9 | P78811 or O59819 | 7588797
ATP:D-tagatose 6-phosphotransferase | ATP + D-tagatose => ADP + H+ + D-tagatofuranose 6-phosphate | cytosol | 2.7.1.101 | - | -
D-tagatose 6-phosphate 4-epimerase | D-tagatofuranose 6-phosphate <=> D-fructose 6-phosphate | cytosol | - | - | -
a-galactosidase (stachyose) | H2O + stachyose => D-galactose + raffinose | cytosol | 3.2.1.22 | - | -
galactokinase | ATP + D-galactose => ADP + alpha-D-galactose 1-phosphate + H+ | cytosol | 2.7.1.6 | Q09780 or O13963 or O43056 or Q9UT88 or Q9HDU2 | -
stachyose synthase | sucrose + stachyose => 2 raffinose | cytosol | 2.4.1.- | - | -